# Sulfur relay system - Bacillus anthracis Vollum
KEGG pathway banv04122
Organism: Bacillus anthracis Vollum (Prokaryotes > Bacteria > Bacilli > Bacillus)
The steps and any description are KEGG's general ones. This genome's genes are matched to them by orthology.
Class: Genetic Information Processing > Folding, sorting and degradation

Interactions and regulation (reference wiring, genes placed by orthology):
Key: -> activation, -| inhibition, => induced expression, =| repressed expression, --- binding, -+- dissociation, ..> indirect effect, -/- lost interaction, ... state change.
DJ46_3302 [iscS]/DJ46_3563 [iscS]/DJ46_3337 [iscS] -> DJ46_418 [TST]
DJ46_3302 [iscS]/DJ46_3563 [iscS]/DJ46_3337 [iscS] -> DJ46_5255 [tusA]
moaD --- DJ46_2342 [moeB]/DJ46_936 [moeB]/DJ46_3638 [moeB]
moaD -> DJ46_938 [MOCS2B]/DJ46_2340 [MOCS2B]/DJ46_3634 [MOCS2B]
DJ46_3302 [iscS]/DJ46_3563 [iscS]/DJ46_3337 [iscS] -> DJ46_2342 [moeB]/DJ46_936 [moeB]/DJ46_3638 [moeB]
DJ46_3302 [iscS]/DJ46_3563 [iscS]/DJ46_3337 [iscS] -> thiI
thiI --- thiF
thiS -> thiF

Genes:
DJ46_3302: beta-eliminating lyase family protein [K04487; EC 2.8.1.7]
DJ46_3563: beta-eliminating lyase family protein [K04487; EC 2.8.1.7]
DJ46_3337: beta-eliminating lyase family protein [K04487; EC 2.8.1.7]
DJ46_418: rhodanese-like domain protein [K01011; EC 2.8.1.1, 2.8.1.2]
DJ46_5255: sulfurtransferase TusA family protein [K04085; EC 2.8.1.-]
trmU (DJ46_3301): tRNA (5-methylaminomethyl-2-thiouridylate)-methyltransferase [K00566; EC 2.8.1.13]
DJ46_938: moaE family protein [K03635; EC 2.8.1.12]
DJ46_2340: moaE family protein [K03635; EC 2.8.1.12]
DJ46_3634: moaE family protein [K03635; EC 2.8.1.12]
moaA (DJ46_935): molybdenum cofactor biosynthesis protein A [K03639; EC 4.1.99.22]
moaA (DJ46_2344): molybdenum cofactor biosynthesis protein A [K03639; EC 4.1.99.22]
DJ46_3639: molybdenum Cofactor Synthesis C family protein [K03639; EC 4.1.99.22]
moaD (DJ46_939): molybdopterin converting factor, subunit 1 [K03636]
moaD (DJ46_2339): molybdopterin converting factor, subunit 1 [K03636]
moaD (DJ46_3633): molybdopterin converting factor, subunit 1 [K03636]
DJ46_2342: thiF family protein [K21029; EC 2.7.7.80]
DJ46_936: thiF family protein [K21029; EC 2.7.7.80]
DJ46_3638: thiF family protein [K21029; EC 2.7.7.80]
moaC (DJ46_3637): molybdenum cofactor biosynthesis protein C [K03637; EC 4.6.1.17]
moaB (DJ46_3675): molybdenum cofactor biosynthesis protein B [K03638; EC 2.7.7.75]
thiI (DJ46_3562): tRNA sulfurtransferase ThiI [K03151; EC 2.8.1.4]
thiS (DJ46_5211): thiamine biosynthesis protein ThiS [K03154]
thiF (DJ46_5213): thiazole biosynthesis adenylyltransferase ThiF [K03148; EC 2.7.7.73]
